One subsystem of lane121s003951_bin.1.p (franciscozorrilla/soil_auxo), a genome-scale metabolic model of an organism or community that the file does not name: 80 reactions and 40 genes.
The model file names no subsystems; reactions are grouped by the subsystem or pathway that their identifiers have in BiGG, VMH, KEGG or MetaCyc, so a group may be only a fragment of its pathway.

1. S-adenosylmethione:2-demthylmenaquinole methyltransferase (menaquinone 8), EC 2.1.1.163
   2-Demethylmenaquinol 8 + S-Adenosyl-L-methionine → S-Adenosyl-L-homocysteine + H+ + Menaquinol 8  (cytosol)
   Genes: NODE_14_length_133406_cov_151_790563_33
   Rhea 30063, 30064; MetaNetX MNXR95819

2. Aspartate 1-decarboxylase, EC 4.1.1.11, 4.1.1.15
   L-Aspartate + H+ → Beta-Alanine + CO2  (cytosol)
   Genes: NODE_9_length_160734_cov_196_175504_95
   Rhea 19497, 19498; KEGG R00489; MetaNetX MNXR96077

3. Pantothenate synthase, EC 6.3.2.1
   Beta-Alanine + ATP + (R)-Pantoate → AMP + H+ + (R)-Pantothenate + Diphosphate  (cytosol)
   Genes: NODE_2_length_389958_cov_199_616109_148 or NODE_39_length_11411_cov_155_154403_6
   Rhea 10912, 10913; KEGG R02473; MetaNetX MNXR102345

4. Pantothenate kinase, EC 2.7.1.33
   ATP + (R)-Pantothenate → D-4'-Phosphopantothenate + ADP + H+  (cytosol)
   Genes: NODE_15_length_125348_cov_158_667792_100
   Rhea 16373, 16374; KEGG R03018; MetaNetX MNXR103050

5. L-aspartate oxidase
   L-Aspartate + Ubiquinone-8 → H+ + Iminoaspartate + Ubiquinol-8  (cytosol)
   Genes: NODE_6_length_196624_cov_139_665368_155
   Rhea 28683, 28684; MetaNetX MNXR96091

6. Quinolinate synthase, EC 2.5.1.72
   Dihydroxyacetone phosphate + Iminoaspartate → 2 H2O + Phosphate + Quinolinate  (cytosol)
   Genes: NODE_6_length_196624_cov_139_665368_156
   Rhea 25888, 25889; KEGG R04292; MetaNetX MNXR103400

7. Nicotinate-nucleotide diphosphorylase (carboxylating), EC 2.4.2.19
   2 H+ + 5-Phospho-alpha-D-ribose 1-diphosphate + Quinolinate → CO2 + Nicotinate D-ribonucleotide + Diphosphate  (cytosol)
   Genes: NODE_6_length_196624_cov_139_665368_154
   Rhea 12733, 12734; KEGG R03348; MetaNetX MNXR101980

8. L-aspartate oxidase
   L-Aspartate + Menaquinone 8 → H+ + Iminoaspartate + Menaquinol 8  (cytosol)
   Genes: NODE_6_length_196624_cov_139_665368_155
   Rhea 29191, 29192; MetaNetX MNXR96092

9. L-aspartate oxidase, EC 1.5.99
   L-Aspartate + Fumarate → H+ + Iminoaspartate + Succinate  (cytosol)
   Genes: NODE_6_length_196624_cov_139_665368_155
   Rhea 30043, 30044; MetaNetX MNXR96093

10. L-aspartate oxidase, EC 1.4.3.16
   L-Aspartate + O2 → Hydrogen peroxide + H+ + Iminoaspartate  (cytosol)
   Genes: NODE_6_length_196624_cov_139_665368_155
   Rhea 25876, 25877; KEGG R00481; MetaNetX MNXR96094

11. 4-(cytidine 5'-diphospho)-2-C-methyl-D-erythritol kinase, EC 2.7.1.148
   4-(cytidine 5'-diphospho)-2-C-methyl-D-erythritol + ATP → 2-phospho-4-(cytidine 5'-diphospho)-2-C-methyl-D-erythritol + ADP + H+  (cytosol)
   Rhea 18437, 18438; KEGG R05634; MetaNetX MNXR96558

12. 2-C-methyl-D-erythritol 2,4-cyclodiphosphate synthase, EC 4.6.1.12
   2-phospho-4-(cytidine 5'-diphospho)-2-C-methyl-D-erythritol → 2-C-methyl-D-erythritol 2,4-cyclodiphosphate + CMP  (cytosol)
   Rhea 23864, 23865; KEGG R05637; MetaNetX MNXR101424

13. 2C-methyl-D-erythritol 2,4 cyclodiphosphate dehydratase
   2-C-methyl-D-erythritol 2,4-cyclodiphosphate + NADH → 1-hydroxy-2-methyl-2-(E)-butenyl 4-diphosphate + H2O + NAD+  (cytosol)
   Genes: NODE_7_length_190011_cov_132_858298_148
   MetaNetX MNXR101448

14. 1-hydroxy-2-methyl-2-(E)-butenyl 4-diphosphate reductase (dmpp), EC 1.17.1.2
   1-hydroxy-2-methyl-2-(E)-butenyl 4-diphosphate + H+ + NADH → Dimethylallyl diphosphate + H2O + NAD+  (cytosol)
   Genes: NODE_3_length_229552_cov_126_883347_84 or NODE_6_length_196624_cov_139_665368_120
   MetaNetX MNXR97524

15. Dimethylallyltranstransferase, EC 2.5.1.1
   Dimethylallyl diphosphate + Isopentenyl diphosphate → Geranyl diphosphate + Diphosphate  (cytosol)
   Genes: NODE_33_length_29814_cov_131_584961_19 or NODE_3_length_229552_cov_126_883347_23 or NODE_8_length_162259_cov_158_311724_117
   Rhea 22408, 22409; KEGG R01658; MetaNetX MNXR97512

16. Geranyltranstransferase, EC 2.5.1.10
   Geranyl diphosphate + Isopentenyl diphosphate → Farnesyl diphosphate + Diphosphate  (cytosol)
   Genes: NODE_33_length_29814_cov_131_584961_19 or NODE_3_length_229552_cov_126_883347_23 or NODE_8_length_162259_cov_158_311724_117
   Rhea 19361, 19362; KEGG R02003; MetaNetX MNXR99634

17. Octaprenyl pyrophosphate synthase, EC 2.5.1.90
   Farnesyl diphosphate + 5 Isopentenyl diphosphate → All-trans-Octaprenyl diphosphate + 5 Diphosphate  (cytosol)
   Genes: NODE_8_length_162259_cov_158_311724_117
   Rhea 27798, 27799; KEGG R09248; MetaNetX MNXR102153

18. Undecaprenyl diphosphate synthase, EC 2.5.1.31
   Farnesyl diphosphate + 8 Isopentenyl diphosphate + H+ → 8 Diphosphate + Undecaprenyl diphosphate  (cytosol)
   MetaNetX MNXR105043

19. Isopentenyl-diphosphate D-isomerase, EC 5.3.3.2
   Isopentenyl diphosphate ⇌ Dimethylallyl diphosphate  (cytosol)
   Genes: NODE_33_length_29814_cov_131_584961_20
   Rhea 23284, 23285; KEGG R01123; MetaNetX MNXR100796

20. 1-hydroxy-2-methyl-2-(E)-butenyl 4-diphosphate reductase (ipdp), EC 1.17.1.2
   1-hydroxy-2-methyl-2-(E)-butenyl 4-diphosphate + H+ + NADH → H2O + Isopentenyl diphosphate + NAD+  (cytosol)
   Genes: NODE_3_length_229552_cov_126_883347_84 or NODE_6_length_196624_cov_139_665368_120
   MetaNetX MNXR100874

21. 3,4-Dihydroxy-2-butanone-4-phosphate synthase, EC 4.1.99.12
   D-Ribulose 5-phosphate → 3,4-dihydroxy-2-butanone 4-phosphate + Formate  (cytosol)
   Genes: NODE_13_length_136852_cov_169_661598_8 or NODE_26_length_72439_cov_154_959855_2
   KEGG R07281; MetaNetX MNXR97178

22. Riboflavin synthase, EC 2.5.1.78, 2.5.1.9
   4-(1-D-Ribitylamino)-5-aminouracil + 3,4-dihydroxy-2-butanone 4-phosphate → 6,7-Dimethyl-8-(1-D-ribityl)lumazine + 2 H2O + Phosphate  (cytosol)
   KEGG R04457; MetaNetX MNXR97501

23. Riboflavin synthase, EC 2.5.1.9
   2 6,7-Dimethyl-8-(1-D-ribityl)lumazine → 4-(1-D-Ribitylamino)-5-aminouracil + Riboflavin C17H20N4O6  (cytosol)
   Rhea 20772, 20773; KEGG R00066; MetaNetX MNXR103430

24. Riboflavin kinase, EC 2.7.1.26
   ATP + Riboflavin C17H20N4O6 → ADP + FMN C17H19N4O9P + H+  (cytosol)
   Rhea 14357, 14358; KEGG R00549; MetaNetX MNXR103429

25. FMN adenylyltransferase, EC 2.7.7.2
   ATP + FMN C17H19N4O9P + H+ → FAD + Diphosphate  (cytosol)
   Rhea 17237, 17238; KEGG R00161; MetaNetX MNXR95501

26. FMN reductase, EC 1.5.1.-, 1.5.1.36, 1.5.1.39, 1.5.1.41, 1.5.1.42
   FMN C17H19N4O9P + H+ + NADH → Reduced FMN + NAD+  (cytosol)
   Genes: NODE_22_length_83179_cov_160_486210_14 or NODE_7_length_190011_cov_132_858298_82
   Rhea 21620, 21621; KEGG R05705; MetaNetX MNXR99607

27. FMN reductase, EC 1.5.1.-, 1.5.1.38, 1.5.1.39
   FMN C17H19N4O9P + H+ + NADPH → Reduced FMN + NADP+  (cytosol)
   Genes: NODE_22_length_83179_cov_160_486210_14 or NODE_7_length_190011_cov_132_858298_82
   Rhea 21624, 21625; KEGG R05706; MetaNetX MNXR99597

28. GDP diphosphokinase, EC 2.7.6.5
   ATP + GDP → AMP + H+ + Guanosine 3',5'-bis(diphosphate)  (cytosol)
   Rhea 28098, 28099; MetaNetX MNXR100088

29. Guanosine-3',5'-bis(diphosphate) 3'-diphosphatase, EC 3.1.7.2
   H2O + Guanosine 3',5'-bis(diphosphate) → GDP + Diphosphate  (cytosol)
   Genes: NODE_6_length_196624_cov_139_665368_83
   Rhea 14253, 14254; KEGG R00336; MetaNetX MNXR103109

30. Guanosine 3'-diphosphate 5'-triphosphate 3'-diphosphatase, EC 3.1.7.2
   Guanosine 3'-diphosphate 5'-triphosphate + H2O → GTP + Diphosphate  (cytosol)
   Genes: NODE_6_length_196624_cov_139_665368_83
   Rhea 33055, 33056; MetaNetX MNXR100094

31. Glutamyl-tRNA reductase, EC 1.2.1.70
   L-Glutamyl-tRNA(Glu) + H+ + NADPH → L-Glutamate 1-semialdehyde + NADP+ + TRNA (Glu)  (cytosol)
   Genes: NODE_32_length_29923_cov_141_491758_3
   KEGG R04109; MetaNetX MNXR100294

32. Glutamate-1-semialdehyde aminotransferase, EC 5.4.3.8
   L-Glutamate 1-semialdehyde ⇌ 5-Amino-4-oxopentanoate  (cytosol)
   Rhea 14265, 14266; KEGG R02272; MetaNetX MNXR99850

33. Porphobilinogen synthase, EC 4.2.1.24
   2 5-Amino-4-oxopentanoate → 2 H2O + H+ + Porphobilinogen  (cytosol)
   Rhea 24064, 24065; KEGG R00036; MetaNetX MNXR103095

34. Hydroxymethylbilane synthase, EC 2.5.1.61, 4.3.1.8
   H2O + 4 Porphobilinogen → Hydroxymethylbilane + 4 Ammonium  (cytosol)
   Rhea 13185, 13186; KEGG R00084; MetaNetX MNXR100658

35. Uroporphyrinogen-III synthase, EC 4.2.1.75
   Hydroxymethylbilane → H2O + Uroporphyrinogen III  (cytosol)
   Genes: NODE_1_length_525736_cov_128_760177_294
   Rhea 18965, 18966; KEGG R03165; MetaNetX MNXR105139

36. Uroporphyrinogen methyltransferase, EC 2.1.1.107
   2 S-Adenosyl-L-methionine + Uroporphyrinogen III → 2 S-Adenosyl-L-homocysteine + Dihydrosirohydrochlorin + H+  (cytosol)
   Genes: NODE_1_length_525736_cov_128_760177_294 or NODE_21_length_84832_cov_193_810159_72
   Rhea 32459, 32460; KEGG R03194; MetaNetX MNXR105137

37. Sirohydrochlorin dehydrogenase (NAD), EC 1.3.1.76
   Dihydrosirohydrochlorin + NAD+ → H+ + NADH + Sirohydrochlorin  (cytosol)
   Genes: NODE_21_length_84832_cov_193_810159_72
   Rhea 15613, 15614; KEGG R03947; MetaNetX MNXR104373

38. Sirohydrochlorin ferrochelatase, EC 4.99.1.4
   Fe2+ + Sirohydrochlorin → 3 H+ + Siroheme  (cytosol)
   Genes: NODE_21_length_84832_cov_193_810159_72
   Rhea 24360, 24361; KEGG R02864; MetaNetX MNXR104375

39. Glutathione oxidoreductase, EC 1.8.1.7
   Oxidized glutathione + H+ + NADPH ⇌ 2 Reduced glutathione + NADP+  (cytosol)
   Rhea 11740, 11741; KEGG R00115; MetaNetX MNXR100098

40. Glutathione hydralase (periplasmic), EC 3.4.19.13
   Reduced glutathione + H2O → Cys Gly + L-Glutamate  (periplasm)
   Rhea 28807, 28808; KEGG R00494; MetaNetX MNXR100136

41. GTP cyclohydrolase I, EC 3.5.4.16
   GTP + H2O → 2-Amino-4-hydroxy-6-(erythro-1,2,3-trihydroxypropyl)dihydropteridine triphosphate + Formate + H+  (cytosol)
   Genes: NODE_2_length_389958_cov_199_616109_140
   Rhea 17473, 17474; KEGG R00424; MetaNetX MNXR100453

42. Dihydroneopterin triphosphate pyrophosphatase, EC 3.6.1.67
   2-Amino-4-hydroxy-6-(erythro-1,2,3-trihydroxypropyl)dihydropteridine triphosphate + H2O → Dihydroneopterin monophosphate + H+ + Diphosphate  (cytosol)
   Genes: NODE_17_length_102859_cov_133_402425_81 or NODE_1_length_525736_cov_128_760177_391
   Rhea 25302, 25303; KEGG R04638; MetaNetX MNXR97680

43. Dihydroneopterin monophosphate dephosphorylase, EC 3.6.1.-
   Dihydroneopterin monophosphate + H2O → Dihydroneopterin + Phosphate  (cytosol)
   Rhea 25306, 25307; KEGG R04621; MetaNetX MNXR126238

44. Dihydroneopterin aldolase reversible, EC 4.1.2.25
   Dihydroneopterin ⇌ 6-hydroxymethyl dihydropterin + Glycolaldehyde  (cytosol)
   Rhea 10540, 10541; KEGG R03504; MetaNetX MNXR125603

45. 6-hydroxymethyl-dihydropterin pyrophosphokinase, EC 2.7.6.3
   6-hydroxymethyl dihydropterin + ATP → 6-hydroxymethyl-dihydropterin pyrophosphate + AMP + H+  (cytosol)
   Genes: NODE_2_length_389958_cov_199_616109_143
   Rhea 11412, 11413; KEGG R03503; MetaNetX MNXR100694

46. Dihydropteroate synthase, EC 2.5.1.15
   4-Aminobenzoate + 6-hydroxymethyl-dihydropterin pyrophosphate → Dihydropteroate + Diphosphate  (cytosol)
   Rhea 19949, 19950; KEGG R03067; MetaNetX MNXR140085

47. Dihydrofolate synthase, EC 6.3.2.12, 6.3.2.17
   ATP + Dihydropteroate + L-Glutamate → ADP + 7,8-Dihydrofolate + H+ + Phosphate  (cytosol)
   Rhea 23584, 23585; KEGG R02237; MetaNetX MNXR140043

48. Dihydrofolate reductase, EC 1.5.1.3
   7,8-Dihydrofolate + H+ + NADPH ⇌ NADP+ + 5,6,7,8-Tetrahydrofolate  (cytosol)
   Genes: NODE_7_length_190011_cov_132_858298_13
   Rhea 15009, 15010; KEGG R00939; MetaNetX MNXR97401

49. GTP cyclohydrolase II (25drapp), EC 3.5.4.25
   GTP + 3 H2O → 2,5-Diamino-6-(ribosylamino)-4-(3H)-pyrimidinone 5'-phosphate + Formate + 2 H+ + Diphosphate  (cytosol)
   Genes: NODE_13_length_136852_cov_169_661598_8
   Rhea 23704, 23705; KEGG R00425; MetaNetX MNXR100455

50. Diaminohydroxyphosphoribosylaminopryrimidine deaminase (25drapp), EC 3.5.4.26
   2,5-Diamino-6-(ribosylamino)-4-(3H)-pyrimidinone 5'-phosphate + H2O + H+ → 5-Amino-6-(5'-phosphoribosylamino)uracil + Ammonium  (cytosol)
   Rhea 21868, 21869; KEGG R03459; MetaNetX MNXR97435

51. 5-amino-6-(5-phosphoribosylamino)uracil reductase, EC 1.1.1.193
   5-Amino-6-(5'-phosphoribosylamino)uracil + H+ + NADPH → 5-Amino-6-(5'-phosphoribitylamino)uracil + NADP+  (cytosol)
   Rhea 17845, 17846; KEGG R03458; MetaNetX MNXR95898

52. Pyrimidine phosphatase, EC 3.1.3.-, 3.1.3.104
   5-Amino-6-(5'-phosphoribitylamino)uracil + H2O → 4-(1-D-Ribitylamino)-5-aminouracil + Phosphate  (cytosol)
   Rhea 25197, 25198; KEGG R07280; MetaNetX MNXR96145

53. Hydroxymethylpyrimidine kinase (ATP), EC 2.7.1.49
   4-Amino-5-hydroxymethyl-2-methylpyrimidine + ATP → 4-Amino-2-methyl-5-phosphomethylpyrimidine + ADP + H+  (cytosol)
   Genes: NODE_1_length_525736_cov_128_760177_60
   MetaNetX MNXR143164

54. Phosphomethylpyrimidine kinase, EC 2.7.4.7
   4-Amino-2-methyl-5-phosphomethylpyrimidine + ATP → 2-Methyl-4-amino-5-hydroxymethylpyrimidine diphosphate + ADP  (cytosol)
   MetaNetX MNXR143305

55. 2-Methyl-4-amino-5-hydroxymethylpyrimidine diphosphatase
   2-Methyl-4-amino-5-hydroxymethylpyrimidine diphosphate + H2O → 4-Amino-2-methyl-5-phosphomethylpyrimidine + H+ + Phosphate  (cytosol)
   Genes: NODE_12_length_145280_cov_182_622446_64
   MetaNetX MNXR142616

56. Thiamine-phosphate diphosphorylase, EC 2.5.1.3
   2-Methyl-4-amino-5-hydroxymethylpyrimidine diphosphate + 4-Methyl-5-(2-phosphoethyl)-thiazole + H+ → Diphosphate + Thiamin monophosphate  (cytosol)
   Rhea 22328, 22329; KEGG R03223; MetaNetX MNXR104908

57. Thiamine-phosphate kinase, EC 2.7.4.16
   ATP + Thiamin monophosphate → ADP + Thiamine diphosphate  (cytosol)
   Rhea 15913, 15914; KEGG R00617; MetaNetX MNXR104907

58. Isochorismate synthase, EC 5.4.4.2
   Chorismate ⇌ Isochorismate  (cytosol)
   Genes: NODE_8_length_162259_cov_158_311724_120
   Rhea 18985, 18986; KEGG R01717; MetaNetX MNXR100784

59. 3-methyl-2-oxobutanoate hydroxymethyltransferase, EC 2.1.2.11
   3-Methyl-2-oxobutanoate + H2O + 5,10-Methylenetetrahydrofolate → 2-Dehydropantoate + 5,6,7,8-Tetrahydrofolate  (cytosol)
   Genes: NODE_39_length_11411_cov_155_154403_7
   Rhea 11824, 11825; KEGG R01226; MetaNetX MNXR101702

60. 2-dehydropantoate 2-reductase, EC 1.1.1.169
   2-Dehydropantoate + H+ + NADPH → NADP+ + (R)-Pantoate  (cytosol)
   Genes: NODE_1_length_525736_cov_128_760177_364
   Rhea 16233, 16234; KEGG R02472; MetaNetX MNXR97779

61. NAD diphosphatase, EC 3.6.1.22, 3.6.1.9
   H2O + NAD+ → AMP + 2 H+ + NMN  (cytosol)
   Genes: NODE_1_length_525736_cov_128_760177_261 or NODE_33_length_29814_cov_131_584961_8
   Rhea 11800, 11801; KEGG R00103; MetaNetX MNXR101861

62. NAD nucleosidase, EC 3.2.2.5, 3.2.2.6, 3.5.1.-
   H2O + NAD+ → ADPribose + H+ + Nicotinamide  (cytosol)
   Rhea 16301, 16302; KEGG R00102; MetaNetX MNXR101888

63. Nicotinamidase, EC 3.5.1.19
   H2O + Nicotinamide → Nicotinate + Ammonium  (cytosol)
   Genes: NODE_22_length_83179_cov_160_486210_54
   Rhea 14545, 14546; KEGG R01268; MetaNetX MNXR101977

64. Nicotinic acid mononucleotide pyrophosphorylase, EC 6.3.4.21
   ATP + H2O + Nicotinate + 5-Phospho-alpha-D-ribose 1-diphosphate → ADP + Nicotinate D-ribonucleotide + Phosphate + Diphosphate  (cytosol)
   Genes: NODE_1_length_525736_cov_128_760177_465
   Rhea 36163, 36164; KEGG R01724; MetaNetX MNXR101909

65. Phosphopantothenoylcysteine decarboxylase, EC 4.1.1.36
   N-((R)-4-Phosphopantothenoyl)-L-cysteine + H+ → CO2 + Pantetheine 4'-phosphate  (cytosol)
   Rhea 16793, 16794; KEGG R03269; MetaNetX MNXR103098

66. Pantetheine-phosphate adenylyltransferase, EC 2.7.7.3
   ATP + H+ + Pantetheine 4'-phosphate → Dephospho-CoA + Diphosphate  (cytosol)
   Genes: NODE_1_length_525736_cov_128_760177_322
   Rhea 19801, 19802; KEGG R03035; MetaNetX MNXR95892

67. O-succinylbenzoate-CoA synthase, EC 4.2.1.113
   2-Succinyl-6-hydroxy-2,4-cyclohexadiene-1-carboxylate → H2O + O-Succinylbenzoate  (cytosol)
   Genes: NODE_11_length_145342_cov_197_388999_8
   Rhea 10196, 10197; KEGG R04031; MetaNetX MNXR108605

68. O-succinylbenzoate-CoA ligase, EC 6.2.1.26
   ATP + CoA + O-Succinylbenzoate → AMP + Diphosphate + O-Succinylbenzoyl-CoA  (cytosol)
   Genes: NODE_11_length_145342_cov_197_388999_53
   Rhea 17009, 17010; KEGG R04030; MetaNetX MNXR104612

69. Naphthoate synthase, EC 4.1.3.36
   O-Succinylbenzoyl-CoA → CoA + 1,4-Dihydroxy-2-naphthoate  (cytosol)
   Rhea 15525, 15526; KEGG R04150; MetaNetX MNXR102012

70. 4-amino-4-deoxychorismate synthase, EC 2.6.1.85
   Chorismate + L-Glutamine → 4-amino-4-deoxychorismate + L-Glutamate  (cytosol)
   Rhea 11672, 11673; KEGG R01716; MetaNetX MNXR95440

71. 4-aminobenzoate synthase, EC 4.1.3.38
   4-amino-4-deoxychorismate → 4-Aminobenzoate + H+ + Pyruvate  (cytosol)
   Rhea 16201, 16202; KEGG R05553; MetaNetX MNXR95436

72. 1-deoxy-D-xylulose 5-phosphate synthase, EC 2.2.1.7
   Glyceraldehyde 3-phosphate + H+ + Pyruvate → CO2 + 1-deoxy-D-xylulose 5-phosphate  (cytosol)
   Rhea 12605, 12606; KEGG R05636; MetaNetX MNXR97831

73. 1-deoxy-D-xylulose reductoisomerase, EC 1.1.1.267
   1-deoxy-D-xylulose 5-phosphate + H+ + NADPH → 2-C-methyl-D-erythritol 4-phosphate + NADP+  (cytosol)
   Rhea 13717, 13718; KEGG R05688; MetaNetX MNXR97830

74. NAD synthase (nh3), EC 6.3.1.5, 6.3.5.1
   ATP + Deamino-NAD+ + Ammonium → AMP + H+ + NAD+ + Diphosphate  (cytosol)
   Rhea 21188, 21189; KEGG R00189; MetaNetX MNXR101897

75. Hypothetical enyme, EC 3.1.3.74
   H2O + Pyridoxamine 5'-phosphate → Phosphate + Pyridoxamine  (cytosol)
   Rhea 25135, 25136; KEGG R02494; MetaNetX MNXR100763

76. Pyridoxamine kinase, EC 2.7.1.35
   ATP + Pyridoxamine → ADP + H+ + Pyridoxamine 5'-phosphate  (cytosol)
   Genes: NODE_1_length_525736_cov_128_760177_60
   Rhea 25104, 25105; KEGG R02493; MetaNetX MNXR103357

77. Pyridoxine 5-phosphate phosphatase, EC 3.1.3.74
   H2O + Pyridoxine 5'-phosphate → Phosphate + Pyridoxine  (cytosol)
   Genes: NODE_12_length_145280_cov_182_622446_64
   Rhea 25112, 25113; KEGG R01911; MetaNetX MNXR102440

78. Pyridoxine kinase, EC 2.7.1.35
   ATP + Pyridoxine → ADP + H+ + Pyridoxine 5'-phosphate  (cytosol)
   Genes: NODE_1_length_525736_cov_128_760177_60
   Rhea 25108, 25109; KEGG R01909; MetaNetX MNXR103362

79. Pyridoxal kinase, EC 2.7.1.35
   ATP + Pyridoxal → ADP + H+ + Pyridoxal 5'-phosphate  (cytosol)
   Genes: NODE_1_length_525736_cov_128_760177_60
   Rhea 10224, 10225; KEGG R00174; MetaNetX MNXR103361

80. Pyridoxal 5-phosphate phosphatase, EC 3.1.3.74
   H2O + Pyridoxal 5'-phosphate → Phosphate + Pyridoxal  (cytosol)
   Genes: NODE_12_length_145280_cov_182_622446_64
   Rhea 20533, 20534; KEGG R00173; MetaNetX MNXR103368

Subsystem: Cofactor and Prosthetic Group Biosynthesis